Beta oxidation of di-unsaturated fatty acids (n-6) (peroxisomal) in Homo sapiens
Subsystem of ecModel_batch (SysBioChalmers/EnzymeConstrained_humanModels), a genome-scale metabolic model of Homo sapiens. It holds 30 reactions and 11 genes.

reaction | equation | compartment | EC | gene rule | PMID
arm_HMR_3301: (arm) | linoleoyl-CoA + O2 → pmet_HMR_3301 | peroxisome | - | ACOX3 or ACOX1 | -
HMR_3301No1: (No1) | 12.8601 prot_O15254 [extracellular] + pmet_HMR_3301 [peroxisome] → H2O2 [peroxisome] + trans,cis,cis-2,9,12-octadecatrienoyl-CoA [peroxisome] | several | - | ACOX3 | -
HMR_3302No1: (No1) | H2O [peroxisome] + trans,cis,cis-2,9,12-octadecatrienoyl-CoA [peroxisome] + 1.5288e-07 prot_P40939 [extracellular] + 1.5288e-07 prot_Q08426 [extracellular] + 1.5288e-07 prot_O75521 [extracellular] + 1.5288e-07 prot_P42126 [extracellular] → (3S)-3-hydroxylinoleoyl-CoA [peroxisome] | several | - | HADHA and EHHADH and ECI1 and ECI2 | -
HMR_3304No1: (No1) | (3S)-3-hydroxylinoleoyl-CoA [peroxisome] + NAD+ [peroxisome] + 1.5288e-07 prot_Q08426 [extracellular] + 1.5288e-07 prot_P09110 [extracellular] + 1.5288e-07 prot_P51659 [extracellular] → 3-oxolinoleoyl-CoA [peroxisome] + H+ [peroxisome] + NADH [peroxisome] | several | - | ACAA1 and EHHADH and HSD17B4 | -
HMR_3305No1: (No1) | 3-oxolinoleoyl-CoA [peroxisome] + CoA [peroxisome] + 1.8769e-05 prot_P09110 [extracellular] + 1.8769e-05 prot_Q9ULV0 [extracellular] → acetyl-CoA [peroxisome] + cis,cis-palmito-7,10-dienoyl-CoA [peroxisome] | several | - | ACAA1 and MYO5B | -
arm_HMR_3306: (arm) | cis,cis-palmito-7,10-dienoyl-CoA + O2 → pmet_HMR_3306 | peroxisome | - | ACOX3 or ACOX1 | -
HMR_3306No1: (No1) | 12.8601 prot_O15254 [extracellular] + pmet_HMR_3306 [peroxisome] → H2O2 [peroxisome] + trans,cis,cis-2,7,10-hexadecatrienoyl-CoA [peroxisome] | several | - | ACOX3 | -
HMR_3307No1: (No1) | H2O [peroxisome] + trans,cis,cis-2,7,10-hexadecatrienoyl-CoA [peroxisome] + 1.5288e-07 prot_P40939 [extracellular] + 1.5288e-07 prot_Q08426 [extracellular] + 1.5288e-07 prot_O75521 [extracellular] + 1.5288e-07 prot_P42126 [extracellular] → (3S)-3-hydroxy-cis,cis-palmito-7,10-dienoyl-CoA [peroxisome] | several | - | HADHA and EHHADH and ECI1 and ECI2 | -
HMR_3309No1: (No1) | (3S)-3-hydroxy-cis,cis-palmito-7,10-dienoyl-CoA [peroxisome] + NAD+ [peroxisome] + 1.5288e-07 prot_Q08426 [extracellular] + 1.5288e-07 prot_P09110 [extracellular] + 1.5288e-07 prot_P51659 [extracellular] → 3-oxo-cis,cis-7,10-hexadecadienoyl-CoA [peroxisome] + H+ [peroxisome] + NADH [peroxisome] | several | - | ACAA1 and EHHADH and HSD17B4 | -
HMR_3310No1: (No1) | 3-oxo-cis,cis-7,10-hexadecadienoyl-CoA [peroxisome] + CoA [peroxisome] + 1.8769e-05 prot_P09110 [extracellular] + 1.8769e-05 prot_Q9ULV0 [extracellular] → acetyl-CoA [peroxisome] + cis,cis-myristo-5,8-dienoyl-CoA [peroxisome] | several | - | ACAA1 and MYO5B | -
arm_HMR_3311: (arm) | cis,cis-myristo-5,8-dienoyl-CoA + O2 → pmet_HMR_3311 | peroxisome | - | ACOX3 or ACOX1 | -
HMR_3311No1: (No1) | 12.8601 prot_O15254 [extracellular] + pmet_HMR_3311 [peroxisome] → H2O2 [peroxisome] + trans-2-cis,cis-5,8-tetradecatrienoyl-CoA [peroxisome] | several | - | ACOX3 | -
HMR_3312No1: (No1) | H2O [peroxisome] + trans-2-cis,cis-5,8-tetradecatrienoyl-CoA [peroxisome] + 1.5288e-07 prot_P40939 [extracellular] + 1.5288e-07 prot_Q08426 [extracellular] + 1.5288e-07 prot_O75521 [extracellular] + 1.5288e-07 prot_P42126 [extracellular] → 3(S)-hydroxy-(5Z,8Z)-tetradecadienoyl-CoA [peroxisome] | several | - | HADHA and EHHADH and ECI1 and ECI2 | -
HMR_3314No1: (No1) | 3(S)-hydroxy-(5Z,8Z)-tetradecadienoyl-CoA [peroxisome] + NAD+ [peroxisome] + 1.5288e-07 prot_Q08426 [extracellular] + 1.5288e-07 prot_P09110 [extracellular] + 1.5288e-07 prot_P51659 [extracellular] → 3-oxo-cis,cis-5,8-tetradecadienoyl-CoA [peroxisome] + H+ [peroxisome] + NADH [peroxisome] | several | - | ACAA1 and EHHADH and HSD17B4 | -
HMR_3315No1: (No1) | 3-oxo-cis,cis-5,8-tetradecadienoyl-CoA [peroxisome] + CoA [peroxisome] + 1.8769e-05 prot_P09110 [extracellular] + 1.8769e-05 prot_Q9ULV0 [extracellular] → acetyl-CoA [peroxisome] + cis,cis-3,6-dodecadienoyl-CoA [peroxisome] | several | - | ACAA1 and MYO5B | -
HMR_3316No1: (No1) | cis,cis-3,6-dodecadienoyl-CoA [peroxisome] + O2 [peroxisome] + 1.5288e-07 prot_P40939 [extracellular] + 1.5288e-07 prot_Q08426 [extracellular] + 1.5288e-07 prot_O75521 [extracellular] + 1.5288e-07 prot_P42126 [extracellular] → H2O2 [peroxisome] + trans,cis-lauro-2,6-dienoyl-CoA [peroxisome] | several | - | HADHA and EHHADH and ECI1 and ECI2 | -
HMR_3317No1: (No1) | H2O [peroxisome] + trans,cis-lauro-2,6-dienoyl-CoA [peroxisome] + 1.5288e-07 prot_P40939 [extracellular] + 1.5288e-07 prot_Q08426 [extracellular] + 1.5288e-07 prot_O75521 [extracellular] + 1.5288e-07 prot_P42126 [extracellular] → (3S)-3-hydroxydodec-cis-6-enoyl-CoA [peroxisome] | several | - | HADHA and EHHADH and ECI1 and ECI2 | -
HMR_3319No1: (No1) | (3S)-3-hydroxydodec-cis-6-enoyl-CoA [peroxisome] + NAD+ [peroxisome] + 1.5288e-07 prot_Q08426 [extracellular] + 1.5288e-07 prot_P09110 [extracellular] + 1.5288e-07 prot_P51659 [extracellular] → 3-oxolaur-6-cis-enoyl-CoA [peroxisome] + H+ [peroxisome] + NADH [peroxisome] | several | - | ACAA1 and EHHADH and HSD17B4 | -
HMR_3320No1: (No1) | 3-oxolaur-6-cis-enoyl-CoA [peroxisome] + CoA [peroxisome] + 1.8769e-05 prot_P09110 [extracellular] + 1.8769e-05 prot_Q9ULV0 [extracellular] → 4-cis-decenoyl-CoA [peroxisome] + acetyl-CoA [peroxisome] | several | - | ACAA1 and MYO5B | -
arm_HMR_3321: (arm) | 4-cis-decenoyl-CoA → pmet_HMR_3321 | peroxisome | - | ACOX3 or ACOX1 | -
HMR_3321No1: (No1) | 12.8601 prot_O15254 [extracellular] + pmet_HMR_3321 [peroxisome] → 2-trans-4-cis-decadienoyl-CoA [peroxisome] + 2 H+ [peroxisome] | several | - | ACOX3 | -
arm_HMR_3322: (arm) | 2-trans-4-cis-decadienoyl-CoA + NAD+ → pmet_HMR_3322 | peroxisome | - | DECR1 or DECR2 | -
HMR_3322No1: (No1) | 6.4094e-05 prot_Q16698 [extracellular] + pmet_HMR_3322 [peroxisome] → H+ [peroxisome] + NADH [peroxisome] + trans-3-decenoyl-CoA [peroxisome] | several | - | DECR1 | -
HMR_3323_REVNo1: (reversible) (No1) | trans-3-decenoyl-CoA [peroxisome] + 1.5288e-07 prot_P40939 [extracellular] + 1.5288e-07 prot_Q08426 [extracellular] + 1.5288e-07 prot_O75521 [extracellular] + 1.5288e-07 prot_P42126 [extracellular] → (2E)-decenoyl-CoA [peroxisome] | several | - | HADHA and EHHADH and ECI1 and ECI2 | -
HMR_3323No1: (No1) | (2E)-decenoyl-CoA [peroxisome] + 1.5288e-07 prot_P40939 [extracellular] + 1.5288e-07 prot_Q08426 [extracellular] + 1.5288e-07 prot_O75521 [extracellular] + 1.5288e-07 prot_P42126 [extracellular] → trans-3-decenoyl-CoA [peroxisome] | several | - | HADHA and EHHADH and ECI1 and ECI2 | -
HMR_3322No2: (No2) | 6.4094e-05 prot_Q9NUI1 [extracellular] + pmet_HMR_3322 [peroxisome] → H+ [peroxisome] + NADH [peroxisome] + trans-3-decenoyl-CoA [peroxisome] | several | - | DECR2 | -
HMR_3321No2: (No2) | 12.8601 prot_Q15067 [extracellular] + pmet_HMR_3321 [peroxisome] → 2-trans-4-cis-decadienoyl-CoA [peroxisome] + 2 H+ [peroxisome] | several | - | ACOX1 | -
HMR_3311No2: (No2) | 12.8601 prot_Q15067 [extracellular] + pmet_HMR_3311 [peroxisome] → H2O2 [peroxisome] + trans-2-cis,cis-5,8-tetradecatrienoyl-CoA [peroxisome] | several | - | ACOX1 | -
HMR_3306No2: (No2) | 12.8601 prot_Q15067 [extracellular] + pmet_HMR_3306 [peroxisome] → H2O2 [peroxisome] + trans,cis,cis-2,7,10-hexadecatrienoyl-CoA [peroxisome] | several | - | ACOX1 | -
HMR_3301No2: (No2) | 12.8601 prot_Q15067 [extracellular] + pmet_HMR_3301 [peroxisome] → H2O2 [peroxisome] + trans,cis,cis-2,9,12-octadecatrienoyl-CoA [peroxisome] | several | - | ACOX1 | -